Alanine, aspartate and glutamate metabolism in an organism or community that the file does not name
Subsystem of new_model_v2 (LewisLabUCSD/celegans_reconciliation), a genome-scale metabolic model of an organism or community that the file does not name. It holds 22 reactions and 30 genes.

1. D-Aspartate:oxygen oxidoreductase (deaminating) (RC00359)
   H2O + D-Aspartate + O2 -> Oxaloacetate + Hydrogen peroxide + Ammonium  (cytosol)
   Genes: C47A10.5 or F18E3.7 or F20H11.5

2. L-Aspartate:2-oxoglutarate aminotransferase (RC00355)
   2-Oxoglutarate + L-Aspartate <-> Oxaloacetate + L-Glutamate  (cytosol)
   Genes: T01C8.4 or T01C8.5 or C14E2.2

3. L-glutamate 1-carboxy-lyase (4-aminobutanoate-forming) (RC00261)
   H+ + L-Glutamate -> CO2 + 4-Aminobutanoate  (cytosol)
   Genes: Y37D8A.23

4. L-Glutamate:ammonia ligase (ADP-forming) (RC00253)
   ATP + L-Glutamate + Ammonium -> ADP + H+ + Phosphate + L-Glutamine  (cytosol)
   Genes: C45B2.5 or K03H1.1 or Y105C5B.28 or F26D10.10 or C28D4.3

5. L-Glutamate:NADP+ oxidoreductase (transaminating) (RC00114)
   H+ + Nicotinamide adenine dinucleotide phosphate - reduced + 2-Oxoglutarate + L-Glutamine -> Nicotinamide adenine dinucleotide phosphate + 2 L-Glutamate  (cytosol)
   Genes: W07E11.1

6. L-Glutamate:NADP+ oxidoreductase (deaminating) (RC00248)
   H2O + Nicotinamide adenine dinucleotide phosphate + L-Glutamate <-> H+ + Nicotinamide adenine dinucleotide phosphate - reduced + 2-Oxoglutarate + Ammonium  (cytosol)
   Genes: W07E11.1

7. L-Glutamate:NAD+ oxidoreductase (transaminating) (RC00093)
   H+ + Nicotinamide adenine dinucleotide - reduced + 2-Oxoglutarate + L-Glutamine -> Nicotinamide adenine dinucleotide + 2 L-Glutamate  (cytosol)
   Genes: W07E11.1

8. L-glutamine:D-fructose-6-phosphate isomerase (deaminating) (RC00768)
   D-Fructose 6-phosphate + L-Glutamine -> L-Glutamate + D-Glucosamine 6-phosphate  (cytosol)
   Genes: gY67H2A.8 or gW02A2.1

9. L-Glutamine amidohydrolase (RC00256)
   H2O + L-Glutamine -> L-Glutamate + Ammonium  (cytosol)
   Genes: C09F9.3 or DH11.1 or F30F8.2

10. L-aspartate:L-glutamine amido-ligase (AMP-forming) (RC00578)
   ATP + H2O + L-Glutamine + L-Aspartate -> H+ + AMP + Diphosphate + L-Glutamate + L-Asparagine  (cytosol)
   Genes: F25G6.6 or M02D8.4

11. L-Asparagine amidohydrolase (RC00485)
   H2O + L-Asparagine -> Ammonium + L-Aspartate  (cytosol)
   Genes: C27A7.5

12. (S)-1-pyrroline-5-carboxylate:NAD+ oxidoreductase (RM00707)
   Nicotinamide adenine dinucleotide + 2 H2O + 1-Pyrroline-5-carboxylate -> Nicotinamide adenine dinucleotide - reduced + H+ + L-Glutamate  (mitochondrion)
   Genes: F56D12.1

13. L-glutamate:NAD+ oxidoreductase (deaminating) (RM00243)
   Nicotinamide adenine dinucleotide + H2O + L-Glutamate <-> Nicotinamide adenine dinucleotide - reduced + H+ + 2-Oxoglutarate + Ammonium  (mitochondrion)
   Genes: ZK829.4

14. L-Glutamate:NADP+ oxidoreductase (deaminating) (RM00248)
   H2O + Nicotinamide adenine dinucleotide phosphate + L-Glutamate <-> H+ + 2-Oxoglutarate + Nicotinamide adenine dinucleotide phosphate - reduced + Ammonium  (mitochondrion)
   Genes: ZK829.4

15. L-Aspartate:2-oxoglutarate aminotransferase (RM00355)
   2-Oxoglutarate + L-Aspartate <-> Oxaloacetate + L-Glutamate  (mitochondrion)
   Genes: C44E4.3 or C14F11.1

16. 4-aminobutanoate:2-oxoglutarate aminotransferase (RM01648)
   2-Oxoglutarate + 4-Aminobutanoate <-> Succinic semialdehyde + L-Glutamate  (mitochondrion)
   Genes: K04D7.3

17. L-Alanine:2-oxoglutarate aminotransferase (RM00258)
   2-Oxoglutarate + L-Alanine <-> Pyruvate + L-Glutamate  (mitochondrion)
   Genes: C32F10.8

18. L-glutamate 1-carboxy-lyase (4-aminobutanoate-forming) (RM00261)
   H+ + L-Glutamate -> CO2 + 4-Aminobutanoate  (mitochondrion)
   Genes: Y37D8A.23

19. L-Alanine:glyoxylate aminotransferase (RM00369)
   L-Alanine + Glyoxylate <-> Pyruvate + Glycine  (mitochondrion)
   Genes: T09B4.8 or T14D7.1

20. Succinate-semialdehyde:NAD+ oxidoreductase (RM00713)
   Nicotinamide adenine dinucleotide + H2O + Succinic semialdehyde -> Nicotinamide adenine dinucleotide - reduced + 2 H+ + Succinate  (mitochondrion)
   Genes: F45H10.1

21. (S)-1-pyrroline-5-carboxylate:NADP+ oxidoreductase (RM00708)
   2 H2O + Nicotinamide adenine dinucleotide phosphate + 1-Pyrroline-5-carboxylate -> H+ + Nicotinamide adenine dinucleotide phosphate - reduced + L-Glutamate  (mitochondrion)
   Genes: F56D12.1

22. L-Alanine:glyoxylate aminotransferase (RC00369)
   L-Alanine + Glyoxylate <-> Pyruvate + Glycine  (cytosol)
   Genes: T09B4.8 or T14D7.1